Glycerophospholipid metabolism in Merdimonas faecis
Subsystem of 1653435.3 (emmamglass/ProbioticsAndWomensHealth), a genome-scale metabolic model of Merdimonas faecis. It holds 8 reactions and 13 genes.
The model file names no subsystems; reactions are grouped by the subsystem or pathway that their identifiers have in BiGG, VMH, KEGG or MetaCyc, so a group may be only a fragment of its pathway.
Identifiers like caba:SBC2_45820 are KEGG genes, often of other species, which seem to stand in for this genome's matching genes.

- 2 Phosphatidylglycerol ⇌ Glycerol + Cardiolipin in the cytosol. cardiolipin synthase (EC 2.7.8.-), encoded by caba:SBC2_45820 or anr:Ana3638_18280 or csci:HDCHBGLK_01453 or xph:XppCFBP6546_13635 or csci:HDCHBGLK_03324.
- Glycerol-3-phosphate + NAD ⇌ NADH + H+ + Glycerone-phosphate in the cytosol. 1.1.1.8-RXN (EC 1.1.1.94), encoded by csci:HDCHBGLK_02856.
- NADP + Glycerol-3-phosphate ⇌ NADPH + H+ + Glycerone-phosphate in the cytosol. Glycerol-3-Phosphate Dehydrogenase (Nad(P)+)-(Nadp) (EC 1.1.1.94), encoded by csci:HDCHBGLK_02856.
- ps_BS + H+ ⇌ Phosphatidylethanolamine + CO2 in the cytosol. Phsophatidyl-L-serine carboxy-lyase (EC 4.1.1.65), encoded by lbj:LBJ_1632 or lbl:LBL_1850 or lil:LA_2616.
- H2O + Phosphatidylethanolamine ⇌ H+ + Aminoethanol + 1,2-diacyl-sn-glycerol 3-phosphate in the cytosol. Phosphatidylethanolamine phosphatidohydrolase (EC 3.1.4.4), encoded by apra:G3A50_08805 or fsi:Flexsi_0525.
- Lecithin + H2O ⇌ Choline + H+ + 1,2-diacyl-sn-glycerol 3-phosphate in the cytosol. Phosphatidylcholine phosphatidohydrolase (EC 3.1.4.4), encoded by apra:G3A50_08805 or fsi:Flexsi_0525.
- CTP + 1,2-diacyl-sn-glycerol 3-phosphate ⇌ PPi + CDP-diacylglycerol in the cytosol. CTP:phosphatidate cytidyltransferase (EC 2.7.7.41), encoded by csci:HDCHBGLK_02751.
- CDP-diacylglycerol + Glycerol-3-phosphate ⇌ Phosphatidylglycerophosphate + CMP + H+ in the cytosol. CDPdiacylglycerol:sn-glycerol-3-phosphate 3-phosphatidyltransferase (EC 2.7.8.5), encoded by csci:HDCHBGLK_02882.